Vitamin B6 metabolism in Prevotella copri 1 (metagenomic species pangenome msp_0041)
Subsystem of Gut microbiome atlas model msp_0041, a genome-scale metabolic model of Prevotella copri 1 (metagenomic species pangenome msp_0041). It holds 13 reactions.
The model file names no subsystems; reactions are grouped by the subsystem or pathway that their identifiers have in BiGG, VMH, KEGG or MetaCyc, so a group may be only a fragment of its pathway.

1. Pyridoxamine:oxygen oxidoreductase (deaminating) (rxn01251), EC 1.4.3.5
   H2O + O2 + PM => NH3 + H2O2 + Pyridoxal  (cytosol)

2. ATP:pyridoxal 5'-phosphotransferase (rxn00124), EC 2.7.1.35
   ATP + Pyridoxal => ADP + Pyridoxal phosphate  (cytosol)

3. Pyridoxine:NADP+ 4-oxidoreductase (rxn01249), EC 1.1.1.65
   NADPH + H+ + Pyridoxal => NADP + Pyridoxol  (cytosol)

4. Pyridoxine:oxygen oxidoreductase (deaminating) (rxn01252), EC 1.1.3.12, 1.4.3.5
   O2 + Pyridoxol => H2O2 + Pyridoxal  (cytosol)

5. ATP:pyridoxal 5'-phosphotransferase (rxn01396), EC 2.7.1.35
   ATP + Pyridoxol => ADP + Pyridoxine phosphate  (cytosol)

6. Pyridoxine 5-phosphate:oxygen oxidoreductase (deaminating) (rxn00209), EC 1.4.3.5
   O2 + Pyridoxine phosphate => Pyridoxal phosphate + H2O2  (cytosol)

7. ATP:pyridoxal 5'-phosphotransferase (rxn01807), EC 2.7.1.35
   ATP + PM => ADP + Pyridoxamine phosphate  (cytosol)

8. Pyridoxamine-5'-phosphate:oxygen oxidoreductase (deaminating) (rxn00208), EC 1.4.3.5
   H2O + O2 + Pyridoxamine phosphate => NH3 + Pyridoxal phosphate + H2O2  (cytosol)

9. O-Phospho-4-hydroxy-L-threonine:2-oxoglutarate aminotransferase (rxn03445), EC 2.6.1.52
   2-Oxoglutarate + 4-(Phosphonooxy)-threonine <=> L-Glutamate + 2-Oxo-3-hydroxy-4-phosphobutanoate  (cytosol)

10. O-Phospho-4-hydroxy-L-threonine phospho-lyase (adding water) (rxn03446), EC 4.2.3.1
   H2O + 4-(Phosphonooxy)-threonine => Phosphate + H+ + 4-Hydroxy-L-threonine  (cytosol)

11. NAD-dependent threonine 4-phosphate dehydrogenase (rxn03951), EC 1.1.1.262
   NAD + 4-(Phosphonooxy)-threonine <=> NADH + H+ + 2-Amino-3-oxo-4-phosphonooxybutyrate  (cytosol)

12. rxn05116
   H+ + 2-Amino-3-oxo-4-phosphonooxybutyrate => CO2 + 3-Amino-2-oxopropyl phosphate  (cytosol)

13. pyridoxine 5'-phosphate synthase (rxn04070), EC 2.6.99.2
   1-deoxy-D-xylulose5-phosphate + 3-Amino-2-oxopropyl phosphate => 2 H2O + Phosphate + 2 H+ + Pyridoxine phosphate  (cytosol)